A KEGG organism pathway
Organism: Congregibacter brevis (Prokaryotes > Bacteria > other Gammaproteobacteria > Congregibacter)
Genes are placed on KEGG's reference pathway by orthology. The organism may not use every step.
Only part of this genome's gene assignments is listed here.

[Reaction sequence 1 (genes listed for only part of it)]
1) Palmitoyl-CoA => trans-Hexadec-2-enoyl-CoA. Palmitoyl-CoA + FAD <=> trans-Hexadec-2-enoyl-CoA + FADH2 (R01279, EC 1.3.8.7). Catalysed by acyl-CoA dehydrogenase: R0137_06460.
2) trans-Hexadec-2-enoyl-CoA <=> (S)-3-Hydroxyhexadecanoyl-CoA. (S)-3-Hydroxyhexadecanoyl-CoA <=> trans-Hexadec-2-enoyl-CoA + H2O (R04738, EC 4.2.1.17). Catalysed by 3-hydroxyacyl-CoA dehydrogenase / enoyl-CoA hydratase / 3-hydroxybutyryl-CoA epimerase / enoyl-CoA isomerase: fadB (R0137_04945).
3) (S)-3-Hydroxyhexadecanoyl-CoA <=> 3-Oxopalmitoyl-CoA. (S)-3-Hydroxyhexadecanoyl-CoA + NAD+ <=> 3-Oxopalmitoyl-CoA + NADH + H+ (R04737, EC 1.1.1.35). Catalysed by 3-hydroxyacyl-CoA dehydrogenase / enoyl-CoA hydratase / 3-hydroxybutyryl-CoA epimerase / enoyl-CoA isomerase: fadB.
4) 3-Oxopalmitoyl-CoA <=> Tetradecanoyl-CoA + Acetyl-CoA. Reaction R03991.
5) Tetradecanoyl-CoA => trans-Tetradec-2-enoyl-CoA. Tetradecanoyl-CoA + FAD <=> trans-Tetradec-2-enoyl-CoA + FADH2 (R03990, EC 1.3.8.7). Catalysed by acyl-CoA dehydrogenase: R0137_06460.
6) trans-Tetradec-2-enoyl-CoA <=> (S)-3-Hydroxytetradecanoyl-CoA. (S)-3-Hydroxytetradecanoyl-CoA <=> trans-Tetradec-2-enoyl-CoA + H2O (R04740, EC 4.2.1.17). Catalysed by 3-hydroxyacyl-CoA dehydrogenase / enoyl-CoA hydratase / 3-hydroxybutyryl-CoA epimerase / enoyl-CoA isomerase: fadB.
7) (S)-3-Hydroxytetradecanoyl-CoA <=> 3-Oxotetradecanoyl-CoA. (S)-3-Hydroxytetradecanoyl-CoA + NAD+ <=> 3-Oxotetradecanoyl-CoA + NADH (R04739, EC 1.1.1.35). Catalysed by 3-hydroxyacyl-CoA dehydrogenase / enoyl-CoA hydratase / 3-hydroxybutyryl-CoA epimerase / enoyl-CoA isomerase: fadB.
8) 3-Oxotetradecanoyl-CoA <=> Lauroyl-CoA + Acetyl-CoA. Reaction R03858.
9) Lauroyl-CoA => 2-trans-Dodecenoyl-CoA. Lauroyl-CoA + FAD <=> 2-trans-Dodecenoyl-CoA + FADH2 (R03857, EC 1.3.8.7). Catalysed by acyl-CoA dehydrogenase: R0137_06460.
10) 2-trans-Dodecenoyl-CoA <=> (S)-3-Hydroxydodecanoyl-CoA. (S)-3-Hydroxydodecanoyl-CoA <=> 2-trans-Dodecenoyl-CoA + H2O (R04170, EC 4.2.1.17). Catalysed by 3-hydroxyacyl-CoA dehydrogenase / enoyl-CoA hydratase / 3-hydroxybutyryl-CoA epimerase / enoyl-CoA isomerase: fadB.
11) (S)-3-Hydroxydodecanoyl-CoA <=> 3-Oxododecanoyl-CoA. (S)-3-Hydroxydodecanoyl-CoA + NAD+ <=> 3-Oxododecanoyl-CoA + NADH + H+ (R04741, EC 1.1.1.35). Catalysed by 3-hydroxyacyl-CoA dehydrogenase / enoyl-CoA hydratase / 3-hydroxybutyryl-CoA epimerase / enoyl-CoA isomerase: fadB.
12) 3-Oxododecanoyl-CoA <=> Decanoyl-CoA + Acetyl-CoA. Reaction R04742.
13) Decanoyl-CoA => trans-Dec-2-enoyl-CoA. Decanoyl-CoA + FAD <=> trans-Dec-2-enoyl-CoA + FADH2 (R04754, EC 1.3.8.7). Catalysed by acyl-CoA dehydrogenase: R0137_06460.
14) trans-Dec-2-enoyl-CoA <=> (S)-Hydroxydecanoyl-CoA. (S)-Hydroxydecanoyl-CoA <=> trans-Dec-2-enoyl-CoA + H2O (R04744, EC 4.2.1.17). Catalysed by 3-hydroxyacyl-CoA dehydrogenase / enoyl-CoA hydratase / 3-hydroxybutyryl-CoA epimerase / enoyl-CoA isomerase: fadB.
15) (S)-Hydroxydecanoyl-CoA <=> 3-Oxodecanoyl-CoA. Reaction R04743.
16) 3-Oxodecanoyl-CoA <=> Octanoyl-CoA + Acetyl-CoA. Reaction R03778.
17) Octanoyl-CoA => trans-Oct-2-enoyl-CoA. Octanoyl-CoA + FAD <=> trans-Oct-2-enoyl-CoA + FADH2 (R03777, EC 1.3.8.7). Catalysed by acyl-CoA dehydrogenase: R0137_06460.
18) trans-Oct-2-enoyl-CoA <=> (S)-3-Hydroxyoctanoyl-CoA. (S)-3-Hydroxyoctanoyl-CoA <=> trans-Oct-2-enoyl-CoA + H2O (R04746, EC 4.2.1.17). Catalysed by 3-hydroxyacyl-CoA dehydrogenase / enoyl-CoA hydratase / 3-hydroxybutyryl-CoA epimerase / enoyl-CoA isomerase: fadB.
19) (S)-3-Hydroxyoctanoyl-CoA <=> 3-Oxooctanoyl-CoA. (S)-3-Hydroxyoctanoyl-CoA + NAD+ <=> 3-Oxooctanoyl-CoA + NADH + H+ (R04745, EC 1.1.1.35). Catalysed by 3-hydroxyacyl-CoA dehydrogenase / enoyl-CoA hydratase / 3-hydroxybutyryl-CoA epimerase / enoyl-CoA isomerase: fadB.
20) 3-Oxooctanoyl-CoA <=> Hexanoyl-CoA + Acetyl-CoA. Reaction R04747.
21) Hexanoyl-CoA => trans-Hex-2-enoyl-CoA. Hexanoyl-CoA + FAD <=> trans-Hex-2-enoyl-CoA + FADH2 (R04751, EC 1.3.8.7). Catalysed by acyl-CoA dehydrogenase: R0137_06460.
22) trans-Hex-2-enoyl-CoA <=> (S)-Hydroxyhexanoyl-CoA. (S)-Hydroxyhexanoyl-CoA <=> trans-Hex-2-enoyl-CoA + H2O (R04749, EC 4.2.1.17). Catalysed by 3-hydroxyacyl-CoA dehydrogenase / enoyl-CoA hydratase / 3-hydroxybutyryl-CoA epimerase / enoyl-CoA isomerase: fadB.
23) (S)-Hydroxyhexanoyl-CoA <=> 3-Oxohexanoyl-CoA. (S)-Hydroxyhexanoyl-CoA + NAD+ <=> 3-Oxohexanoyl-CoA + NADH + H+ (R04748, EC 1.1.1.35). Catalysed by 3-hydroxyacyl-CoA dehydrogenase / enoyl-CoA hydratase / 3-hydroxybutyryl-CoA epimerase / enoyl-CoA isomerase: fadB.
24) 3-Oxohexanoyl-CoA <=> Butanoyl-CoA + Acetyl-CoA. Acetyl-CoA + Butanoyl-CoA <=> CoA + 3-Oxohexanoyl-CoA (R01177, EC 2.3.1.9). Catalysed by acetyl-CoA C-acetyltransferase: R0137_03105, R0137_09955.
25) Butanoyl-CoA <=> Crotonoyl-CoA. Butanoyl-CoA + FAD <=> FADH2 + Crotonoyl-CoA (R01175, EC 1.3.8.7). Catalysed by acyl-CoA dehydrogenase: R0137_06460.
26) Crotonoyl-CoA <=> (S)-3-Hydroxybutanoyl-CoA. (S)-3-Hydroxybutanoyl-CoA <=> Crotonoyl-CoA + H2O (R03026, EC 4.2.1.17). Catalysed by 3-hydroxyacyl-CoA dehydrogenase / enoyl-CoA hydratase / 3-hydroxybutyryl-CoA epimerase / enoyl-CoA isomerase: fadB.
27) (S)-3-Hydroxybutanoyl-CoA <=> Acetoacetyl-CoA. (S)-3-Hydroxybutanoyl-CoA + NAD+ <=> Acetoacetyl-CoA + NADH + H+ (R01975, EC 1.1.1.35). Catalysed by 3-hydroxyacyl-CoA dehydrogenase / enoyl-CoA hydratase / 3-hydroxybutyryl-CoA epimerase / enoyl-CoA isomerase: fadB.
28) Acetoacetyl-CoA <=> Acetyl-CoA. 2 Acetyl-CoA <=> CoA + Acetoacetyl-CoA (R00238, EC 2.3.1.9). Catalysed by acetyl-CoA C-acetyltransferase: R0137_03105, R0137_09955.

[Reaction sequence 2 (genes listed for only part of it)]
1) Acetyl-[acyl-carrier protein] + Malonyl-[acyl-carrier protein] => Acetoacetyl-[acp]. Acetyl-[acyl-carrier protein] + Malonyl-[acyl-carrier protein] <=> Acetoacetyl-[acp] + CO2 + Acyl-carrier protein (R04355, EC 2.3.1.179, 2.3.1.41). Catalysed by 3-oxoacyl-[acyl-carrier-protein] synthase I: fabB (R0137_15805); 3-oxoacyl-[acyl-carrier-protein] synthase II: fabF (R0137_11360).
2) Acetoacetyl-[acp] => (3R)-3-Hydroxybutanoyl-[acyl-carrier protein]. (3R)-3-Hydroxybutanoyl-[acyl-carrier protein] + NADP+ <=> Acetoacetyl-[acp] + NADPH + H+ (R04533, EC 1.1.1.100). Catalysed by 3-oxoacyl-[acyl-carrier protein] reductase: R0137_10095.
3) (3R)-3-Hydroxybutanoyl-[acyl-carrier protein] => But-2-enoyl-[acyl-carrier protein]. (3R)-3-Hydroxybutanoyl-[acyl-carrier protein] <=> But-2-enoyl-[acyl-carrier protein] + H2O (R04428, EC 4.2.1.59). Catalysed by 3-hydroxyacyl-[acyl-carrier protein] dehydratase / trans-2-decenoyl-[acyl-carrier protein] isomerase: fabA (R0137_15800); 3-hydroxyacyl-[acyl-carrier-protein] dehydratase: fabZ (R0137_14095).
4) But-2-enoyl-[acyl-carrier protein] => Butyryl-[acp]. Reaction R04429 or R04430.
5) Butyryl-[acp] + Malonyl-[acyl-carrier protein] => 3-Oxohexanoyl-[acp]. Butyryl-[acp] + Malonyl-[acyl-carrier protein] <=> 3-Oxohexanoyl-[acp] + CO2 + Acyl-carrier protein (R04952, EC 2.3.1.179, 2.3.1.41). Catalysed by 3-oxoacyl-[acyl-carrier-protein] synthase I: fabB; 3-oxoacyl-[acyl-carrier-protein] synthase II: fabF.
6) 3-Oxohexanoyl-[acp] => (3R)-3-Hydroxyhexanoyl-[acyl-carrier protein]. (3R)-3-Hydroxyhexanoyl-[acyl-carrier protein] + NADP+ <=> 3-Oxohexanoyl-[acp] + NADPH + H+ (R04953, EC 1.1.1.100). Catalysed by 3-oxoacyl-[acyl-carrier protein] reductase: R0137_10095.
7) (3R)-3-Hydroxyhexanoyl-[acyl-carrier protein] => trans-Hex-2-enoyl-[acp]. (3R)-3-Hydroxyhexanoyl-[acyl-carrier protein] <=> trans-Hex-2-enoyl-[acp] + H2O (R04954, EC 4.2.1.59). Catalysed by 3-hydroxyacyl-[acyl-carrier protein] dehydratase / trans-2-decenoyl-[acyl-carrier protein] isomerase: fabA; 3-hydroxyacyl-[acyl-carrier-protein] dehydratase: fabZ.
8) trans-Hex-2-enoyl-[acp] => Hexanoyl-[acp]. Reaction R04955 or R04956.
9) Hexanoyl-[acp] + Malonyl-[acyl-carrier protein] => 3-Oxooctanoyl-[acp]. Hexanoyl-[acp] + Malonyl-[acyl-carrier protein] <=> 3-Oxooctanoyl-[acp] + CO2 + Acyl-carrier protein (R04957, EC 2.3.1.179, 2.3.1.41). Catalysed by 3-oxoacyl-[acyl-carrier-protein] synthase I: fabB; 3-oxoacyl-[acyl-carrier-protein] synthase II: fabF.
10) 3-Oxooctanoyl-[acp] => (3R)-3-Hydroxyoctanoyl-[acyl-carrier protein]. (3R)-3-Hydroxyoctanoyl-[acyl-carrier protein] + NADP+ <=> 3-Oxooctanoyl-[acp] + NADPH + H+ (R04536, EC 1.1.1.100). Catalysed by 3-oxoacyl-[acyl-carrier protein] reductase: R0137_10095.
11) (3R)-3-Hydroxyoctanoyl-[acyl-carrier protein] => trans-Oct-2-enoyl-[acp]. (3R)-3-Hydroxyoctanoyl-[acyl-carrier protein] <=> trans-Oct-2-enoyl-[acp] + H2O (R04537, EC 4.2.1.59). Catalysed by 3-hydroxyacyl-[acyl-carrier protein] dehydratase / trans-2-decenoyl-[acyl-carrier protein] isomerase: fabA; 3-hydroxyacyl-[acyl-carrier-protein] dehydratase: fabZ.
12) trans-Oct-2-enoyl-[acp] => Octanoyl-[acp]. Reaction R04958 or R04959.
13) Octanoyl-[acp] + Malonyl-[acyl-carrier protein] => 3-Oxodecanoyl-[acp]. Octanoyl-[acp] + Malonyl-[acyl-carrier protein] <=> 3-Oxodecanoyl-[acp] + CO2 + Acyl-carrier protein (R04960, EC 2.3.1.179, 2.3.1.41). Catalysed by 3-oxoacyl-[acyl-carrier-protein] synthase I: fabB; 3-oxoacyl-[acyl-carrier-protein] synthase II: fabF.
14) 3-Oxodecanoyl-[acp] => (3R)-3-Hydroxydecanoyl-[acyl-carrier protein]. (3R)-3-Hydroxydecanoyl-[acyl-carrier protein] + NADP+ <=> 3-Oxodecanoyl-[acp] + NADPH (R04534, EC 1.1.1.100). Catalysed by 3-oxoacyl-[acyl-carrier protein] reductase: R0137_10095.
15) (3R)-3-Hydroxydecanoyl-[acyl-carrier protein] => trans-Dec-2-enoyl-[acp]. (3R)-3-Hydroxydecanoyl-[acyl-carrier protein] <=> trans-Dec-2-enoyl-[acp] + H2O (R04535, EC 4.2.1.59). Catalysed by 3-hydroxyacyl-[acyl-carrier protein] dehydratase / trans-2-decenoyl-[acyl-carrier protein] isomerase: fabA; 3-hydroxyacyl-[acyl-carrier-protein] dehydratase: fabZ.
16) trans-Dec-2-enoyl-[acp] => Decanoyl-[acp]. Reaction R04961 or R04962.
17) Decanoyl-[acp] + Malonyl-[acyl-carrier protein] => 3-Oxododecanoyl-[acp]. Decanoyl-[acp] + Malonyl-[acyl-carrier protein] <=> 3-Oxododecanoyl-[acp] + CO2 + Acyl-carrier protein (R04963, EC 2.3.1.179, 2.3.1.41). Catalysed by 3-oxoacyl-[acyl-carrier-protein] synthase I: fabB; 3-oxoacyl-[acyl-carrier-protein] synthase II: fabF.
18) 3-Oxododecanoyl-[acp] => (3R)-3-Hydroxydodecanoyl-[acyl-carrier protein]. (3R)-3-Hydroxydodecanoyl-[acyl-carrier protein] + NADP+ <=> 3-Oxododecanoyl-[acp] + NADPH + H+ (R04964, EC 1.1.1.100). Catalysed by 3-oxoacyl-[acyl-carrier protein] reductase: R0137_10095.
19) (3R)-3-Hydroxydodecanoyl-[acyl-carrier protein] => trans-Dodec-2-enoyl-[acp]. (3R)-3-Hydroxydodecanoyl-[acyl-carrier protein] <=> trans-Dodec-2-enoyl-[acp] + H2O (R04965, EC 4.2.1.59). Catalysed by 3-hydroxyacyl-[acyl-carrier protein] dehydratase / trans-2-decenoyl-[acyl-carrier protein] isomerase: fabA; 3-hydroxyacyl-[acyl-carrier-protein] dehydratase: fabZ.
20) trans-Dodec-2-enoyl-[acp] => Dodecanoyl-[acyl-carrier protein]. Reaction R04724 or R04725.
21) Dodecanoyl-[acyl-carrier protein] + Malonyl-[acyl-carrier protein] => 3-Oxotetradecanoyl-[acp]. Dodecanoyl-[acyl-carrier protein] + Malonyl-[acyl-carrier protein] <=> 3-Oxotetradecanoyl-[acp] + CO2 + Acyl-carrier protein (R04726, EC 2.3.1.179, 2.3.1.41). Catalysed by 3-oxoacyl-[acyl-carrier-protein] synthase I: fabB; 3-oxoacyl-[acyl-carrier-protein] synthase II: fabF.
22) 3-Oxotetradecanoyl-[acp] => (3R)-3-Hydroxytetradecanoyl-[acyl-carrier protein]. (3R)-3-Hydroxytetradecanoyl-[acyl-carrier protein] + NADP+ <=> 3-Oxotetradecanoyl-[acp] + NADPH + H+ (R04566, EC 1.1.1.100). Catalysed by 3-oxoacyl-[acyl-carrier protein] reductase: R0137_10095.
23) (3R)-3-Hydroxytetradecanoyl-[acyl-carrier protein] => trans-Tetradec-2-enoyl-[acp]. (3R)-3-Hydroxytetradecanoyl-[acyl-carrier protein] <=> trans-Tetradec-2-enoyl-[acp] + H2O (R04568, EC 4.2.1.59). Catalysed by 3-hydroxyacyl-[acyl-carrier protein] dehydratase / trans-2-decenoyl-[acyl-carrier protein] isomerase: fabA; 3-hydroxyacyl-[acyl-carrier-protein] dehydratase: fabZ.
24) trans-Tetradec-2-enoyl-[acp] => Tetradecanoyl-[acp]. Reaction R04966 or R04967.
25) Tetradecanoyl-[acp] + Malonyl-[acyl-carrier protein] => 3-Oxohexadecanoyl-[acp]. Tetradecanoyl-[acp] + Malonyl-[acyl-carrier protein] <=> 3-Oxohexadecanoyl-[acp] + CO2 + Acyl-carrier protein (R04968, EC 2.3.1.179, 2.3.1.41). Catalysed by 3-oxoacyl-[acyl-carrier-protein] synthase I: fabB; 3-oxoacyl-[acyl-carrier-protein] synthase II: fabF.
26) 3-Oxohexadecanoyl-[acp] => (3R)-3-Hydroxypalmitoyl-[acyl-carrier protein]. (3R)-3-Hydroxypalmitoyl-[acyl-carrier protein] + NADP+ <=> 3-Oxohexadecanoyl-[acp] + NADPH + H+ (R04543, EC 1.1.1.100). Catalysed by 3-oxoacyl-[acyl-carrier protein] reductase: R0137_10095.
27) (3R)-3-Hydroxypalmitoyl-[acyl-carrier protein] => trans-Hexadec-2-enoyl-[acp]. (3R)-3-Hydroxypalmitoyl-[acyl-carrier protein] <=> trans-Hexadec-2-enoyl-[acp] + H2O (R04544, EC 4.2.1.59). Catalysed by 3-hydroxyacyl-[acyl-carrier protein] dehydratase / trans-2-decenoyl-[acyl-carrier protein] isomerase: fabA; 3-hydroxyacyl-[acyl-carrier-protein] dehydratase: fabZ.
28) trans-Hexadec-2-enoyl-[acp] => Hexadecanoyl-[acp]. Reaction R04969 or R04970.

[Further reactions]
Acetyl-CoA => Malonyl-CoA. ATP + Acetyl-CoA + HCO3- <=> ADP + Orthophosphate + Malonyl-CoA (R00742, EC 6.4.1.2). Catalysed by acetyl-CoA carboxylase, biotin carboxylase subunit: accC (R0137_16925); acetyl-CoA carboxylase biotin carboxyl carrier protein: accB (R0137_16920).
Malonyl-CoA => Malonyl-[acyl-carrier protein]. Malonyl-CoA + Acyl-carrier protein <=> CoA + Malonyl-[acyl-carrier protein] (R01626, EC 2.3.1.39). Catalysed by [acyl-carrier-protein] S-malonyltransferase: fabD (R0137_11345).
Hexadecanoic acid => Palmitoyl-CoA. ATP + Hexadecanoic acid + CoA <=> AMP + Palmitoyl-CoA + Diphosphate (R01280, EC 6.2.1.3). Catalysed by long-chain-fatty-acid---CoA ligase: R0137_08670, R0137_08840.
Hexadecanoyl-[acp] => 3-Oxostearoyl-[acp]. Hexadecanoyl-[acp] + Malonyl-[acyl-carrier protein] <=> 3-Oxostearoyl-[acp] + Acyl-carrier protein + CO2 (R07762, EC 2.3.1.179, 2.3.1.41). Catalysed by 3-oxoacyl-[acyl-carrier-protein] synthase I: fabB; 3-oxoacyl-[acyl-carrier-protein] synthase II: fabF.
3-Oxostearoyl-[acp] => (3R)-3-Hydroxyoctadecanoyl-[acyl-carrier protein]. 3-Oxostearoyl-[acp] + NADPH + H+ <=> (3R)-3-Hydroxyoctadecanoyl-[acyl-carrier protein] + NADP+ (R07763, EC 1.1.1.100). Catalysed by 3-oxoacyl-[acyl-carrier protein] reductase: R0137_10095.
(3R)-3-Hydroxyoctadecanoyl-[acyl-carrier protein] => (2E)-Octadecenoyl-[acp]. (3R)-3-Hydroxyoctadecanoyl-[acyl-carrier protein] <=> (2E)-Octadecenoyl-[acp] + H2O (R07764, EC 2.3.1.-, 4.2.1.-). Catalysed by 3-hydroxyacyl-[acyl-carrier-protein] dehydratase: fabZ.

This pathway is Fatty acid metabolism - Congregibacter brevis.
KEGG pathway cbrv01212
Class: Pathway map

[Modules complete in this genome]
beta-Oxidation, acyl-CoA synthesis (M00086)
Fatty acid biosynthesis, elongation (M00083)
beta-Oxidation (M00087)
